Mus musculus (SchroederLabWSU/ecMMU1868-TPS): Transport, extracellular (part 33 of 34)
Organism: Mus musculus
6163 reactions and 291 genes.

5959. Uptake of uptake of Hexadecanoate by the enterocytes by the enterocytes (TTDCAFATPc)
   ATP [cytoplasm] + CoA [cytoplasm] + Tetradecanoic Acid [extracellular] -> AMP [cytoplasm] + Diphosphate [cytoplasm] + Myristoyl Coenzyme A [cytoplasm]

5960. Fatty acid transport (TTDCAtr)
   Tetradecanoic Acid [extracellular] -> Tetradecanoic Acid [cytoplasm]
   Genes: Slc27a2

5961. Fatty acid transport (reversible) (TTDCAtr_REV)
   Tetradecanoic Acid [cytoplasm] -> Tetradecanoic Acid [extracellular]
   Genes: Slc27a2

5962. ATP-binding Cassette (ABC) TCDB:3.A.1.211.1 (r1529)
   ATP [cytoplasm] + H2O [cytoplasm] + Tetradecanoic Acid [cytoplasm] -> ADP [cytoplasm] + H+ [cytoplasm] + Orthophosphate [cytoplasm] + Tetradecanoic Acid [extracellular]
   Genes: Abca1

5963. Active Transport of Tetradecenoate (N-C14:1) (TTDCEAATP)
   ATP [cytoplasm] + H2O [cytoplasm] + 9E-Tetradecenoic Acid (N-C14:1) [cytoplasm] -> ADP [cytoplasm] + H+ [cytoplasm] + Orthophosphate [cytoplasm] + 9E-Tetradecenoic Acid (N-C14:1) [extracellular]

5964. Transport of Tetradecenoate (N-C14:1), Diffusion (reversible) (TTDCEAt_REV)
   9E-Tetradecenoic Acid (N-C14:1) [extracellular] -> 9E-Tetradecenoic Acid (N-C14:1) [cytoplasm]

5965. Transport of Tetradecenoate (N-C14:1), Diffusion (TTDCEAt)
   9E-Tetradecenoic Acid (N-C14:1) [cytoplasm] -> 9E-Tetradecenoic Acid (N-C14:1) [extracellular]

5966. Transport of Tetradecanoyl Carnitine, Sodium Symport (TTDCRNNAt)
   Sodium [cytoplasm] + Tetradecenoylcarnitine(5) [cytoplasm] -> Sodium [extracellular] + Tetradecenoylcarnitine(5) [extracellular]

5967. Transport of Tetradecanoyl Carnitine, Sodium Symport (reversible) (TTDCRNNAt_REV)
   Sodium [extracellular] + Tetradecenoylcarnitine(5) [extracellular] -> Sodium [cytoplasm] + Tetradecenoylcarnitine(5) [cytoplasm]

5968. Thromboxane A2 transport (TXA2te)
   Thromboxane A2 [extracellular] -> Thromboxane A2 [cytoplasm]

5969. Thromboxane A2 transport (reversible) (TXA2te_REV)
   Thromboxane A2 [cytoplasm] -> Thromboxane A2 [extracellular]

5970. Tyraminium Proton Symport, Cytosol (TYMte2)
   H+ [cytoplasm] + Tyramine [cytoplasm] -> H+ [extracellular] + Tyramine [extracellular]
   Genes: Slc29a4

5971. Tyraminium Proton Symport, Cytosol (reversible) (TYMte2_REV)
   H+ [extracellular] + Tyramine [extracellular] -> H+ [cytoplasm] + Tyramine [cytoplasm]
   Genes: Slc29a4

5972. Tyraminium Transport, Cytosol (TYMte_EXP_1)
   Tyramine [cytoplasm] -> Tyramine [extracellular]
   Genes: Slc22a1

5973. Tyraminium Transport, Cytosol (reversible) (TYMte_REV_EXP_1)
   Tyramine [extracellular] -> Tyramine [cytoplasm]
   Genes: Slc22a1

5974. Tyraminium Transport, Cytosol (TYMte_EXP_2)
   Tyramine [cytoplasm] -> Tyramine [extracellular]
   Genes: Slc22a2

5975. Tyraminium Transport, Cytosol (reversible) (TYMte_REV_EXP_2)
   Tyramine [extracellular] -> Tyramine [cytoplasm]
   Genes: Slc22a2

5976. Tyraminium Transport, Cytosol (TYMte_EXP_3)
   Tyramine [cytoplasm] -> Tyramine [extracellular]
   Genes: Slc22a3

5977. Tyraminium Transport, Cytosol (reversible) (TYMte_REV_EXP_3)
   Tyramine [extracellular] -> Tyramine [cytoplasm]
   Genes: Slc22a3

5978. Transport of TyrAlaPhe, Extracellular (TYRALAPHEt_EXP_1)
   H+ [extracellular] + Tyrosyl-Alaninyl-Phenylalanine [extracellular] -> H+ [cytoplasm] + Tyrosyl-Alaninyl-Phenylalanine [cytoplasm]
   Genes: Slc15a1

5979. Transport of TyrAlaPhe, Extracellular (reversible) (TYRALAPHEt_REV_EXP_1)
   H+ [cytoplasm] + Tyrosyl-Alaninyl-Phenylalanine [cytoplasm] -> H+ [extracellular] + Tyrosyl-Alaninyl-Phenylalanine [extracellular]
   Genes: Slc15a1

5980. Transport of TyrAlaPhe, Extracellular (TYRALAPHEt_EXP_2)
   H+ [extracellular] + Tyrosyl-Alaninyl-Phenylalanine [extracellular] -> H+ [cytoplasm] + Tyrosyl-Alaninyl-Phenylalanine [cytoplasm]
   Genes: Slc15a2

5981. Transport of TyrAlaPhe, Extracellular (reversible) (TYRALAPHEt_REV_EXP_2)
   H+ [cytoplasm] + Tyrosyl-Alaninyl-Phenylalanine [cytoplasm] -> H+ [extracellular] + Tyrosyl-Alaninyl-Phenylalanine [extracellular]
   Genes: Slc15a2

5982. Transport of TyrAla, Extracellular (TYRALAt_EXP_1)
   H+ [extracellular] + Tyrosyl-Alanine [extracellular] -> H+ [cytoplasm] + Tyrosyl-Alanine [cytoplasm]
   Genes: Slc15a1

5983. Transport of TyrAla, Extracellular (reversible) (TYRALAt_REV_EXP_1)
   H+ [cytoplasm] + Tyrosyl-Alanine [cytoplasm] -> H+ [extracellular] + Tyrosyl-Alanine [extracellular]
   Genes: Slc15a1

5984. Transport of TyrAla, Extracellular (TYRALAt_EXP_2)
   H+ [extracellular] + Tyrosyl-Alanine [extracellular] -> H+ [cytoplasm] + Tyrosyl-Alanine [cytoplasm]
   Genes: Slc15a2

5985. Transport of TyrAla, Extracellular (reversible) (TYRALAt_REV_EXP_2)
   H+ [cytoplasm] + Tyrosyl-Alanine [cytoplasm] -> H+ [extracellular] + Tyrosyl-Alanine [extracellular]
   Genes: Slc15a2

5986. Transport of TyrArgGlu, Extracellular (TYRARGGLUt_EXP_1)
   H+ [extracellular] + Tyrosyl-Arginyl-Glutamate [extracellular] -> H+ [cytoplasm] + Tyrosyl-Arginyl-Glutamate [cytoplasm]
   Genes: Slc15a1

5987. Transport of TyrArgGlu, Extracellular (reversible) (TYRARGGLUt_REV_EXP_1)
   H+ [cytoplasm] + Tyrosyl-Arginyl-Glutamate [cytoplasm] -> H+ [extracellular] + Tyrosyl-Arginyl-Glutamate [extracellular]
   Genes: Slc15a1

5988. Transport of TyrArgGlu, Extracellular (TYRARGGLUt_EXP_2)
   H+ [extracellular] + Tyrosyl-Arginyl-Glutamate [extracellular] -> H+ [cytoplasm] + Tyrosyl-Arginyl-Glutamate [cytoplasm]
   Genes: Slc15a2

5989. Transport of TyrArgGlu, Extracellular (reversible) (TYRARGGLUt_REV_EXP_2)
   H+ [cytoplasm] + Tyrosyl-Arginyl-Glutamate [cytoplasm] -> H+ [extracellular] + Tyrosyl-Arginyl-Glutamate [extracellular]
   Genes: Slc15a2

5990. Transport of TyrArgSer, Extracellular (TYRARGSERt_EXP_1)
   H+ [extracellular] + Tyrosyl-Arginyl-Serine [extracellular] -> H+ [cytoplasm] + Tyrosyl-Arginyl-Serine [cytoplasm]
   Genes: Slc15a1

5991. Transport of TyrArgSer, Extracellular (reversible) (TYRARGSERt_REV_EXP_1)
   H+ [cytoplasm] + Tyrosyl-Arginyl-Serine [cytoplasm] -> H+ [extracellular] + Tyrosyl-Arginyl-Serine [extracellular]
   Genes: Slc15a1

5992. Transport of TyrArgSer, Extracellular (TYRARGSERt_EXP_2)
   H+ [extracellular] + Tyrosyl-Arginyl-Serine [extracellular] -> H+ [cytoplasm] + Tyrosyl-Arginyl-Serine [cytoplasm]
   Genes: Slc15a2

5993. Transport of TyrArgSer, Extracellular (reversible) (TYRARGSERt_REV_EXP_2)
   H+ [cytoplasm] + Tyrosyl-Arginyl-Serine [cytoplasm] -> H+ [extracellular] + Tyrosyl-Arginyl-Serine [extracellular]
   Genes: Slc15a2

5994. Transport of TyrAspArg, Extracellular (TYRASPARGt_EXP_1)
   H+ [extracellular] + Tyrosyl-Aspartyl-Arginine [extracellular] -> H+ [cytoplasm] + Tyrosyl-Aspartyl-Arginine [cytoplasm]
   Genes: Slc15a1

5995. Transport of TyrAspArg, Extracellular (reversible) (TYRASPARGt_REV_EXP_1)
   H+ [cytoplasm] + Tyrosyl-Aspartyl-Arginine [cytoplasm] -> H+ [extracellular] + Tyrosyl-Aspartyl-Arginine [extracellular]
   Genes: Slc15a1

5996. Transport of TyrAspArg, Extracellular (TYRASPARGt_EXP_2)
   H+ [extracellular] + Tyrosyl-Aspartyl-Arginine [extracellular] -> H+ [cytoplasm] + Tyrosyl-Aspartyl-Arginine [cytoplasm]
   Genes: Slc15a2

5997. Transport of TyrAspArg, Extracellular (reversible) (TYRASPARGt_REV_EXP_2)
   H+ [cytoplasm] + Tyrosyl-Aspartyl-Arginine [cytoplasm] -> H+ [extracellular] + Tyrosyl-Aspartyl-Arginine [extracellular]
   Genes: Slc15a2

5998. Transport of TyrCysGly, Extracellular (TYRCYSGLYt_EXP_1)
   H+ [extracellular] + Tyrosyl-Cysteinyl-Glycine [extracellular] -> H+ [cytoplasm] + Tyrosyl-Cysteinyl-Glycine [cytoplasm]
   Genes: Slc15a1

5999. Transport of TyrCysGly, Extracellular (reversible) (TYRCYSGLYt_REV_EXP_1)
   H+ [cytoplasm] + Tyrosyl-Cysteinyl-Glycine [cytoplasm] -> H+ [extracellular] + Tyrosyl-Cysteinyl-Glycine [extracellular]
   Genes: Slc15a1

6000. Transport of TyrCysGly, Extracellular (TYRCYSGLYt_EXP_2)
   H+ [extracellular] + Tyrosyl-Cysteinyl-Glycine [extracellular] -> H+ [cytoplasm] + Tyrosyl-Cysteinyl-Glycine [cytoplasm]
   Genes: Slc15a2

6001. Transport of TyrCysGly, Extracellular (reversible) (TYRCYSGLYt_REV_EXP_2)
   H+ [cytoplasm] + Tyrosyl-Cysteinyl-Glycine [cytoplasm] -> H+ [extracellular] + Tyrosyl-Cysteinyl-Glycine [extracellular]
   Genes: Slc15a2

6002. Transport of TyrCysThr, Extracellular (TYRCYSTHRt_EXP_1)
   H+ [extracellular] + Tyrosyl-Cysteinyl-Threonine [extracellular] -> H+ [cytoplasm] + Tyrosyl-Cysteinyl-Threonine [cytoplasm]
   Genes: Slc15a1

6003. Transport of TyrCysThr, Extracellular (reversible) (TYRCYSTHRt_REV_EXP_1)
   H+ [cytoplasm] + Tyrosyl-Cysteinyl-Threonine [cytoplasm] -> H+ [extracellular] + Tyrosyl-Cysteinyl-Threonine [extracellular]
   Genes: Slc15a1

6004. Transport of TyrCysThr, Extracellular (TYRCYSTHRt_EXP_2)
   H+ [extracellular] + Tyrosyl-Cysteinyl-Threonine [extracellular] -> H+ [cytoplasm] + Tyrosyl-Cysteinyl-Threonine [cytoplasm]
   Genes: Slc15a2

6005. Transport of TyrCysThr, Extracellular (reversible) (TYRCYSTHRt_REV_EXP_2)
   H+ [cytoplasm] + Tyrosyl-Cysteinyl-Threonine [cytoplasm] -> H+ [extracellular] + Tyrosyl-Cysteinyl-Threonine [extracellular]
   Genes: Slc15a2

6006. Transport of TyrGlu, Extracellular (TYRGLUt_EXP_1)
   H+ [extracellular] + Tyrosyl-Glutamate [extracellular] -> H+ [cytoplasm] + Tyrosyl-Glutamate [cytoplasm]
   Genes: Slc15a1

6007. Transport of TyrGlu, Extracellular (reversible) (TYRGLUt_REV_EXP_1)
   H+ [cytoplasm] + Tyrosyl-Glutamate [cytoplasm] -> H+ [extracellular] + Tyrosyl-Glutamate [extracellular]
   Genes: Slc15a1

6008. Transport of TyrGlu, Extracellular (TYRGLUt_EXP_2)
   H+ [extracellular] + Tyrosyl-Glutamate [extracellular] -> H+ [cytoplasm] + Tyrosyl-Glutamate [cytoplasm]
   Genes: Slc15a2

6009. Transport of TyrGlu, Extracellular (reversible) (TYRGLUt_REV_EXP_2)
   H+ [cytoplasm] + Tyrosyl-Glutamate [cytoplasm] -> H+ [extracellular] + Tyrosyl-Glutamate [extracellular]
   Genes: Slc15a2

6010. Transport of TyrLeuArg, Extracellular (TYRLEUARGt_EXP_1)
   H+ [extracellular] + Tyrosyl-Leucyl-Arginine [extracellular] -> H+ [cytoplasm] + Tyrosyl-Leucyl-Arginine [cytoplasm]
   Genes: Slc15a1

6011. Transport of TyrLeuArg, Extracellular (reversible) (TYRLEUARGt_REV_EXP_1)
   H+ [cytoplasm] + Tyrosyl-Leucyl-Arginine [cytoplasm] -> H+ [extracellular] + Tyrosyl-Leucyl-Arginine [extracellular]
   Genes: Slc15a1

6012. Transport of TyrLeuArg, Extracellular (TYRLEUARGt_EXP_2)
   H+ [extracellular] + Tyrosyl-Leucyl-Arginine [extracellular] -> H+ [cytoplasm] + Tyrosyl-Leucyl-Arginine [cytoplasm]
   Genes: Slc15a2

6013. Transport of TyrLeuArg, Extracellular (reversible) (TYRLEUARGt_REV_EXP_2)
   H+ [cytoplasm] + Tyrosyl-Leucyl-Arginine [cytoplasm] -> H+ [extracellular] + Tyrosyl-Leucyl-Arginine [extracellular]
   Genes: Slc15a2

6014. Transport of TyrPhetyr, Extracellular (TYRPHETYRt_EXP_1)
   H+ [extracellular] + Tyrosyl-Phenylalanyl-Tyrosine [extracellular] -> H+ [cytoplasm] + Tyrosyl-Phenylalanyl-Tyrosine [cytoplasm]
   Genes: Slc15a1

6015. Transport of TyrPhetyr, Extracellular (reversible) (TYRPHETYRt_REV_EXP_1)
   H+ [cytoplasm] + Tyrosyl-Phenylalanyl-Tyrosine [cytoplasm] -> H+ [extracellular] + Tyrosyl-Phenylalanyl-Tyrosine [extracellular]
   Genes: Slc15a1

6016. Transport of TyrPhetyr, Extracellular (TYRPHETYRt_EXP_2)
   H+ [extracellular] + Tyrosyl-Phenylalanyl-Tyrosine [extracellular] -> H+ [cytoplasm] + Tyrosyl-Phenylalanyl-Tyrosine [cytoplasm]
   Genes: Slc15a2

6017. Transport of TyrPhetyr, Extracellular (reversible) (TYRPHETYRt_REV_EXP_2)
   H+ [cytoplasm] + Tyrosyl-Phenylalanyl-Tyrosine [cytoplasm] -> H+ [extracellular] + Tyrosyl-Phenylalanyl-Tyrosine [extracellular]
   Genes: Slc15a2

6018. Transport of TyrThr, Extracellular (TYRTHRt_EXP_1)
   H+ [extracellular] + Tyrosyl-Threonine [extracellular] -> H+ [cytoplasm] + Tyrosyl-Threonine [cytoplasm]
   Genes: Slc15a1

6019. Transport of TyrThr, Extracellular (reversible) (TYRTHRt_REV_EXP_1)
   H+ [cytoplasm] + Tyrosyl-Threonine [cytoplasm] -> H+ [extracellular] + Tyrosyl-Threonine [extracellular]
   Genes: Slc15a1

6020. Transport of TyrThr, Extracellular (TYRTHRt_EXP_2)
   H+ [extracellular] + Tyrosyl-Threonine [extracellular] -> H+ [cytoplasm] + Tyrosyl-Threonine [cytoplasm]
   Genes: Slc15a2

6021. Transport of TyrThr, Extracellular (reversible) (TYRTHRt_REV_EXP_2)
   H+ [cytoplasm] + Tyrosyl-Threonine [cytoplasm] -> H+ [extracellular] + Tyrosyl-Threonine [extracellular]
   Genes: Slc15a2

6022. Transport of TyrTrpPhe, Extracellular (TYRTRPPHEt_EXP_1)
   H+ [extracellular] + Tyrosyl-Tryptophanyl-Phenylalanine [extracellular] -> H+ [cytoplasm] + Tyrosyl-Tryptophanyl-Phenylalanine [cytoplasm]
   Genes: Slc15a1

6023. Transport of TyrTrpPhe, Extracellular (reversible) (TYRTRPPHEt_REV_EXP_1)
   H+ [cytoplasm] + Tyrosyl-Tryptophanyl-Phenylalanine [cytoplasm] -> H+ [extracellular] + Tyrosyl-Tryptophanyl-Phenylalanine [extracellular]
   Genes: Slc15a1

6024. Transport of TyrTrpPhe, Extracellular (TYRTRPPHEt_EXP_2)
   H+ [extracellular] + Tyrosyl-Tryptophanyl-Phenylalanine [extracellular] -> H+ [cytoplasm] + Tyrosyl-Tryptophanyl-Phenylalanine [cytoplasm]
   Genes: Slc15a2

6025. Transport of TyrTrpPhe, Extracellular (reversible) (TYRTRPPHEt_REV_EXP_2)
   H+ [cytoplasm] + Tyrosyl-Tryptophanyl-Phenylalanine [cytoplasm] -> H+ [extracellular] + Tyrosyl-Tryptophanyl-Phenylalanine [extracellular]
   Genes: Slc15a2

6026. Transport of Tyrtyr, Extracellular (TYRTYRt_EXP_1)
   H+ [extracellular] + Tyrosyl-Tyrosine [extracellular] -> H+ [cytoplasm] + Tyrosyl-Tyrosine [cytoplasm]
   Genes: Slc15a1

6027. Transport of Tyrtyr, Extracellular (reversible) (TYRTYRt_REV_EXP_1)
   H+ [cytoplasm] + Tyrosyl-Tyrosine [cytoplasm] -> H+ [extracellular] + Tyrosyl-Tyrosine [extracellular]
   Genes: Slc15a1

6028. Transport of Tyrtyr, Extracellular (TYRTYRt_EXP_2)
   H+ [extracellular] + Tyrosyl-Tyrosine [extracellular] -> H+ [cytoplasm] + Tyrosyl-Tyrosine [cytoplasm]
   Genes: Slc15a2

6029. Transport of Tyrtyr, Extracellular (reversible) (TYRTYRt_REV_EXP_2)
   H+ [cytoplasm] + Tyrosyl-Tyrosine [cytoplasm] -> H+ [extracellular] + Tyrosyl-Tyrosine [extracellular]
   Genes: Slc15a2

6030. Transport of TyrValMet, Extracellular (TYRVALMETt_EXP_1)
   H+ [extracellular] + Tyrosyl-Valyl-Methionine [extracellular] -> H+ [cytoplasm] + Tyrosyl-Valyl-Methionine [cytoplasm]
   Genes: Slc15a1

6031. Transport of TyrValMet, Extracellular (reversible) (TYRVALMETt_REV_EXP_1)
   H+ [cytoplasm] + Tyrosyl-Valyl-Methionine [cytoplasm] -> H+ [extracellular] + Tyrosyl-Valyl-Methionine [extracellular]
   Genes: Slc15a1

6032. Transport of TyrValMet, Extracellular (TYRVALMETt_EXP_2)
   H+ [extracellular] + Tyrosyl-Valyl-Methionine [extracellular] -> H+ [cytoplasm] + Tyrosyl-Valyl-Methionine [cytoplasm]
   Genes: Slc15a2

6033. Transport of TyrValMet, Extracellular (reversible) (TYRVALMETt_REV_EXP_2)
   H+ [cytoplasm] + Tyrosyl-Valyl-Methionine [cytoplasm] -> H+ [extracellular] + Tyrosyl-Valyl-Methionine [extracellular]
   Genes: Slc15a2

6034. Transport of UDP-Glucuronate (UDPGLCURtr)
   Uridine-5'-Diphosphate-Glucuronate [extracellular] -> Uridine-5'-Diphosphate-Glucuronate [cytoplasm]

6035. Transport of UDP-Glucuronate (reversible) (UDPGLCURtr_REV)
   Uridine-5'-Diphosphate-Glucuronate [cytoplasm] -> Uridine-5'-Diphosphate-Glucuronate [extracellular]

6036. Uracil transport via facilated diffusion (URAt)
   Uracil [extracellular] -> Uracil [cytoplasm]
   Genes: Slc29a2

6037. Uracil transport via facilated diffusion (reversible) (URAt_REV)
   Uracil [cytoplasm] -> Uracil [extracellular]
   Genes: Slc29a2

6038. Transport of Urocanate (URCANt)
   Urocanate [cytoplasm] -> Urocanate [extracellular]

6039. Transport of Urocanate (reversible) (URCANt_REV)
   Urocanate [extracellular] -> Urocanate [cytoplasm]

6040. Urea, water cotransport (UREAt5)
   H2O [extracellular] + Urea [extracellular] -> H2O [cytoplasm] + Urea [cytoplasm]
   Genes: Slc5a1

6041. Urea, water cotransport (reversible) (UREAt5_REV)
   H2O [cytoplasm] + Urea [cytoplasm] -> H2O [extracellular] + Urea [extracellular]
   Genes: Slc5a1

6042. Urea transport via facilitate diffusion (UREAt_EXP_1)
   Urea [extracellular] -> Urea [cytoplasm]
   Genes: Slc5a1

6043. Urea transport via facilitate diffusion (reversible) (UREAt_REV_EXP_1)
   Urea [cytoplasm] -> Urea [extracellular]
   Genes: Slc5a1

6044. Urea transport via facilitate diffusion (UREAt_EXP_2)
   Urea [extracellular] -> Urea [cytoplasm]
   Genes: Slc14a1

6045. Urea transport via facilitate diffusion (reversible) (UREAt_REV_EXP_2)
   Urea [cytoplasm] -> Urea [extracellular]
   Genes: Slc14a1

6046. Urea transport via facilitate diffusion (UREAt_EXP_3)
   Urea [extracellular] -> Urea [cytoplasm]
   Genes: Slc5a5

6047. Urea transport via facilitate diffusion (reversible) (UREAt_REV_EXP_3)
   Urea [cytoplasm] -> Urea [extracellular]
   Genes: Slc5a5

6048. Urea transport via facilitate diffusion (UREAt_EXP_4)
   Urea [extracellular] -> Urea [cytoplasm]
   Genes: Slc14a2

6049. Urea transport via facilitate diffusion (reversible) (UREAt_REV_EXP_4)
   Urea [cytoplasm] -> Urea [extracellular]
   Genes: Slc14a2

6050. Uridine transport in via proton symport (URIt2)
   H+ [extracellular] + Uridine [extracellular] -> H+ [cytoplasm] + Uridine [cytoplasm]
   Genes: Slc28a3

6051. Uridine transport in via proton symport (reversible) (URIt2_REV)
   H+ [cytoplasm] + Uridine [cytoplasm] -> H+ [extracellular] + Uridine [extracellular]
   Genes: Slc28a3

6052. Uridine transport in via sodium symport (URIt4_EXP_1)
   Sodium [extracellular] + Uridine [extracellular] -> Sodium [cytoplasm] + Uridine [cytoplasm]
   Genes: Slc28a1

6053. Uridine facilated transport in cytosol (reversible) (URIt_REV_EXP_1)
   Uridine [cytoplasm] -> Uridine [extracellular]
   Genes: Slc29a2

6054. Uridine transport in via sodium symport (URIt4_EXP_2)
   Sodium [extracellular] + Uridine [extracellular] -> Sodium [cytoplasm] + Uridine [cytoplasm]
   Genes: Slc28a3

6055. Uridine facilated transport in cytosol (reversible) (URIt_REV_EXP_2)
   Uridine [cytoplasm] -> Uridine [extracellular]
   Genes: Slc29a1

6056. Uridine transport in via sodium symport (URIt4_EXP_3)
   Sodium [extracellular] + Uridine [extracellular] -> Sodium [cytoplasm] + Uridine [cytoplasm]
   Genes: Slc28a2

6057. Uridine transport in via sodium symport (1:2) (URIt5)
   2 Sodium [extracellular] + Uridine [extracellular] -> 2 Sodium [cytoplasm] + Uridine [cytoplasm]
   Genes: Slc28a3

6058. Uridine facilated transport in cytosol (URIt_EXP_1)
   Uridine [extracellular] -> Uridine [cytoplasm]
   Genes: Slc29a2

6059. Uridine facilated transport in cytosol (URIt_EXP_2)
   Uridine [extracellular] -> Uridine [cytoplasm]
   Genes: Slc29a1

6060. Transport of ValArgGly, Extracellular (VALARGGLYt_EXP_1)
   H+ [extracellular] + Valyl-Arginyl-Glycine [extracellular] -> H+ [cytoplasm] + Valyl-Arginyl-Glycine [cytoplasm]
   Genes: Slc15a1

6061. Transport of ValArgGly, Extracellular (reversible) (VALARGGLYt_REV_EXP_1)
   H+ [cytoplasm] + Valyl-Arginyl-Glycine [cytoplasm] -> H+ [extracellular] + Valyl-Arginyl-Glycine [extracellular]
   Genes: Slc15a1

6062. Transport of ValArgGly, Extracellular (VALARGGLYt_EXP_2)
   H+ [extracellular] + Valyl-Arginyl-Glycine [extracellular] -> H+ [cytoplasm] + Valyl-Arginyl-Glycine [cytoplasm]
   Genes: Slc15a2

6063. Transport of ValArgGly, Extracellular (reversible) (VALARGGLYt_REV_EXP_2)
   H+ [cytoplasm] + Valyl-Arginyl-Glycine [cytoplasm] -> H+ [extracellular] + Valyl-Arginyl-Glycine [extracellular]
   Genes: Slc15a2

6064. Transport of ValHisAsn, Extracellular (VALHISASNt_EXP_1)
   H+ [extracellular] + Valyl-Histidyl-Asparagine [extracellular] -> H+ [cytoplasm] + Valyl-Histidyl-Asparagine [cytoplasm]
   Genes: Slc15a1

6065. Transport of ValHisAsn, Extracellular (reversible) (VALHISASNt_REV_EXP_1)
   H+ [cytoplasm] + Valyl-Histidyl-Asparagine [cytoplasm] -> H+ [extracellular] + Valyl-Histidyl-Asparagine [extracellular]
   Genes: Slc15a1

6066. Transport of ValHisAsn, Extracellular (VALHISASNt_EXP_2)
   H+ [extracellular] + Valyl-Histidyl-Asparagine [extracellular] -> H+ [cytoplasm] + Valyl-Histidyl-Asparagine [cytoplasm]
   Genes: Slc15a2

6067. Transport of ValHisAsn, Extracellular (reversible) (VALHISASNt_REV_EXP_2)
   H+ [cytoplasm] + Valyl-Histidyl-Asparagine [cytoplasm] -> H+ [extracellular] + Valyl-Histidyl-Asparagine [extracellular]
   Genes: Slc15a2

6068. Transport of ValLeuPhe, Extracellular (VALLEUPHEt_EXP_1)
   H+ [extracellular] + Valyl-Leucyl-Phenylalanine [extracellular] -> H+ [cytoplasm] + Valyl-Leucyl-Phenylalanine [cytoplasm]
   Genes: Slc15a1

6069. Transport of ValLeuPhe, Extracellular (reversible) (VALLEUPHEt_REV_EXP_1)
   H+ [cytoplasm] + Valyl-Leucyl-Phenylalanine [cytoplasm] -> H+ [extracellular] + Valyl-Leucyl-Phenylalanine [extracellular]
   Genes: Slc15a1

6070. Transport of ValLeuPhe, Extracellular (VALLEUPHEt_EXP_2)
   H+ [extracellular] + Valyl-Leucyl-Phenylalanine [extracellular] -> H+ [cytoplasm] + Valyl-Leucyl-Phenylalanine [cytoplasm]
   Genes: Slc15a2

6071. Transport of ValLeuPhe, Extracellular (reversible) (VALLEUPHEt_REV_EXP_2)
   H+ [cytoplasm] + Valyl-Leucyl-Phenylalanine [cytoplasm] -> H+ [extracellular] + Valyl-Leucyl-Phenylalanine [extracellular]
   Genes: Slc15a2

6072. Transport of ValLystyr, Extracellular (VALLYSTYRt_EXP_1)
   H+ [extracellular] + Valyl-Lysyl-Tyrosine [extracellular] -> H+ [cytoplasm] + Valyl-Lysyl-Tyrosine [cytoplasm]
   Genes: Slc15a1

6073. Transport of ValLystyr, Extracellular (reversible) (VALLYSTYRt_REV_EXP_1)
   H+ [cytoplasm] + Valyl-Lysyl-Tyrosine [cytoplasm] -> H+ [extracellular] + Valyl-Lysyl-Tyrosine [extracellular]
   Genes: Slc15a1

6074. Transport of ValLystyr, Extracellular (VALLYSTYRt_EXP_2)
   H+ [extracellular] + Valyl-Lysyl-Tyrosine [extracellular] -> H+ [cytoplasm] + Valyl-Lysyl-Tyrosine [cytoplasm]
   Genes: Slc15a2

6075. Transport of ValLystyr, Extracellular (reversible) (VALLYSTYRt_REV_EXP_2)
   H+ [cytoplasm] + Valyl-Lysyl-Tyrosine [cytoplasm] -> H+ [extracellular] + Valyl-Lysyl-Tyrosine [extracellular]
   Genes: Slc15a2

6076. Transport of ValPheArg, Extracellular (VALPHEARGt_EXP_1)
   H+ [extracellular] + Valyl-Phenylalanyl-Arginine [extracellular] -> H+ [cytoplasm] + Valyl-Phenylalanyl-Arginine [cytoplasm]
   Genes: Slc15a1

6077. Transport of ValPheArg, Extracellular (reversible) (VALPHEARGt_REV_EXP_1)
   H+ [cytoplasm] + Valyl-Phenylalanyl-Arginine [cytoplasm] -> H+ [extracellular] + Valyl-Phenylalanyl-Arginine [extracellular]
   Genes: Slc15a1

6078. Transport of ValPheArg, Extracellular (VALPHEARGt_EXP_2)
   H+ [extracellular] + Valyl-Phenylalanyl-Arginine [extracellular] -> H+ [cytoplasm] + Valyl-Phenylalanyl-Arginine [cytoplasm]
   Genes: Slc15a2

6079. Transport of ValPheArg, Extracellular (reversible) (VALPHEARGt_REV_EXP_2)
   H+ [cytoplasm] + Valyl-Phenylalanyl-Arginine [cytoplasm] -> H+ [extracellular] + Valyl-Phenylalanyl-Arginine [extracellular]
   Genes: Slc15a2

6080. Transport of ValProTrp, Extracellular (VALPROTRPt_EXP_1)
   H+ [extracellular] + Valyl-Prolyl-Tryptophan [extracellular] -> H+ [cytoplasm] + Valyl-Prolyl-Tryptophan [cytoplasm]
   Genes: Slc15a1

6081. Transport of ValProTrp, Extracellular (reversible) (VALPROTRPt_REV_EXP_1)
   H+ [cytoplasm] + Valyl-Prolyl-Tryptophan [cytoplasm] -> H+ [extracellular] + Valyl-Prolyl-Tryptophan [extracellular]
   Genes: Slc15a1

6082. Transport of ValProTrp, Extracellular (VALPROTRPt_EXP_2)
   H+ [extracellular] + Valyl-Prolyl-Tryptophan [extracellular] -> H+ [cytoplasm] + Valyl-Prolyl-Tryptophan [cytoplasm]
   Genes: Slc15a2

6083. Transport of ValProTrp, Extracellular (reversible) (VALPROTRPt_REV_EXP_2)
   H+ [cytoplasm] + Valyl-Prolyl-Tryptophan [cytoplasm] -> H+ [extracellular] + Valyl-Prolyl-Tryptophan [extracellular]
   Genes: Slc15a2

6084. Transport of ValSerArg, Extracellular (VALSERARGt_EXP_1)
   H+ [extracellular] + Valyl-Seryl-Arginine [extracellular] -> H+ [cytoplasm] + Valyl-Seryl-Arginine [cytoplasm]
   Genes: Slc15a1

6085. Transport of ValSerArg, Extracellular (reversible) (VALSERARGt_REV_EXP_1)
   H+ [cytoplasm] + Valyl-Seryl-Arginine [cytoplasm] -> H+ [extracellular] + Valyl-Seryl-Arginine [extracellular]
   Genes: Slc15a1

6086. Transport of ValSerArg, Extracellular (VALSERARGt_EXP_2)
   H+ [extracellular] + Valyl-Seryl-Arginine [extracellular] -> H+ [cytoplasm] + Valyl-Seryl-Arginine [cytoplasm]
   Genes: Slc15a2

6087. Transport of ValSerArg, Extracellular (reversible) (VALSERARGt_REV_EXP_2)
   H+ [cytoplasm] + Valyl-Seryl-Arginine [cytoplasm] -> H+ [extracellular] + Valyl-Seryl-Arginine [extracellular]
   Genes: Slc15a2

6088. Transport of ValTrpPhe, Extracellular (VALTRPPHEt_EXP_1)
   H+ [extracellular] + Valyl-Tryptophanyl-Phenylalanine [extracellular] -> H+ [cytoplasm] + Valyl-Tryptophanyl-Phenylalanine [cytoplasm]
   Genes: Slc15a1

6089. Transport of ValTrpPhe, Extracellular (reversible) (VALTRPPHEt_REV_EXP_1)
   H+ [cytoplasm] + Valyl-Tryptophanyl-Phenylalanine [cytoplasm] -> H+ [extracellular] + Valyl-Tryptophanyl-Phenylalanine [extracellular]
   Genes: Slc15a1

6090. Transport of ValTrpPhe, Extracellular (VALTRPPHEt_EXP_2)
   H+ [extracellular] + Valyl-Tryptophanyl-Phenylalanine [extracellular] -> H+ [cytoplasm] + Valyl-Tryptophanyl-Phenylalanine [cytoplasm]
   Genes: Slc15a2

6091. Transport of ValTrpPhe, Extracellular (reversible) (VALTRPPHEt_REV_EXP_2)
   H+ [cytoplasm] + Valyl-Tryptophanyl-Phenylalanine [cytoplasm] -> H+ [extracellular] + Valyl-Tryptophanyl-Phenylalanine [extracellular]
   Genes: Slc15a2

6092. Transport of ValTrpVal, Extracellular (VALTRPVALt_EXP_1)
   H+ [extracellular] + Valyl-Tryptophanyl-Valine [extracellular] -> H+ [cytoplasm] + Valyl-Tryptophanyl-Valine [cytoplasm]
   Genes: Slc15a1

6093. Transport of ValTrpVal, Extracellular (reversible) (VALTRPVALt_REV_EXP_1)
   H+ [cytoplasm] + Valyl-Tryptophanyl-Valine [cytoplasm] -> H+ [extracellular] + Valyl-Tryptophanyl-Valine [extracellular]
   Genes: Slc15a1

6094. Transport of ValTrpVal, Extracellular (VALTRPVALt_EXP_2)
   H+ [extracellular] + Valyl-Tryptophanyl-Valine [extracellular] -> H+ [cytoplasm] + Valyl-Tryptophanyl-Valine [cytoplasm]
   Genes: Slc15a2

6095. Transport of ValTrpVal, Extracellular (reversible) (VALTRPVALt_REV_EXP_2)
   H+ [cytoplasm] + Valyl-Tryptophanyl-Valine [cytoplasm] -> H+ [extracellular] + Valyl-Tryptophanyl-Valine [extracellular]
   Genes: Slc15a2

6096. Transport of ValVal, Extracellular (VALVALt_EXP_1)
   H+ [extracellular] + Valyl-Valine [extracellular] -> H+ [cytoplasm] + Valyl-Valine [cytoplasm]
   Genes: Slc15a1

6097. Transport of ValVal, Extracellular (reversible) (VALVALt_REV_EXP_1)
   H+ [cytoplasm] + Valyl-Valine [cytoplasm] -> H+ [extracellular] + Valyl-Valine [extracellular]
   Genes: Slc15a1

6098. Transport of ValVal, Extracellular (VALVALt_EXP_2)
   H+ [extracellular] + Valyl-Valine [extracellular] -> H+ [cytoplasm] + Valyl-Valine [cytoplasm]
   Genes: Slc15a2

6099. Transport of ValVal, Extracellular (reversible) (VALVALt_REV_EXP_2)
   H+ [cytoplasm] + Valyl-Valine [cytoplasm] -> H+ [extracellular] + Valyl-Valine [extracellular]
   Genes: Slc15a2

6100. Xenobiotic transport (WHDDCAte)
   Omega Hydroxy Dodecanoate (N-C12:0) [extracellular] -> Omega Hydroxy Dodecanoate (N-C12:0) [cytoplasm]

6101. Xenobiotic transport (reversible) (WHDDCAte_REV)
   Omega Hydroxy Dodecanoate (N-C12:0) [cytoplasm] -> Omega Hydroxy Dodecanoate (N-C12:0) [extracellular]

6102. Xenobiotic transport (WHHDCAte)
   Omega Hydroxy Hexadecanoate (N-C16:0) [extracellular] -> Omega Hydroxy Hexadecanoate (N-C16:0) [cytoplasm]

6103. Xenobiotic transport (reversible) (WHHDCAte_REV)
   Omega Hydroxy Hexadecanoate (N-C16:0) [cytoplasm] -> Omega Hydroxy Hexadecanoate (N-C16:0) [extracellular]

6104. Omega hydroxy testosterone transport (WHTSTSTERONEte)
   W Hydroxy Testosterone [cytoplasm] -> W Hydroxy Testosterone [extracellular]

6105. Omega hydroxy testosterone transport (reversible) (WHTSTSTERONEte_REV)
   W Hydroxy Testosterone [extracellular] -> W Hydroxy Testosterone [cytoplasm]

6106. Xenobiotic transport (WHTTDCAte)
   Omega Hydroxy Tetradecanoate (N-C14:0) [extracellular] -> Omega Hydroxy Tetradecanoate (N-C14:0) [cytoplasm]

6107. Xenobiotic transport (reversible) (WHTTDCAte_REV)
   Omega Hydroxy Tetradecanoate (N-C14:0) [cytoplasm] -> Omega Hydroxy Tetradecanoate (N-C14:0) [extracellular]

6108. Xanthine reversible transport (XANt)
   Xanthine [extracellular] -> Xanthine [cytoplasm]

6109. Xanthine reversible transport (reversible) (XANt_REV)
   Xanthine [cytoplasm] -> Xanthine [extracellular]

6110. Transport of XMP (XMPtr)
   Xanthylic Acid [extracellular] -> Xanthylic Acid [cytoplasm]

6111. Transport of XMP (reversible) (XMPtr_REV)
   Xanthylic Acid [cytoplasm] -> Xanthylic Acid [extracellular]

6112. Transport of 5Beta-Cholestane-3Alpha, 7Alpha, 26-Triol, Active Transport (XOL7AH3ATP_EXP_1)
   ATP [cytoplasm] + H2O [cytoplasm] + 5Beta-Cholestane-3Alpha,7Alpha,26-Triol [cytoplasm] -> ADP [cytoplasm] + H+ [cytoplasm] + Orthophosphate [cytoplasm] + 5Beta-Cholestane-3Alpha,7Alpha,26-Triol [extracellular]
   Genes: Abcb11

6113. Transport of 5Beta-Cholestane-3Alpha, 7Alpha, 26-Triol, Sodium Symport (reversible) (XOL7AH3t_REV)
   Sodium [extracellular] + 5Beta-Cholestane-3Alpha,7Alpha,26-Triol [extracellular] -> Sodium [cytoplasm] + 5Beta-Cholestane-3Alpha,7Alpha,26-Triol [cytoplasm]
   Genes: Slc10a1

6114. Transport of 5Beta-Cholestane-3Alpha, 7Alpha, 26-Triol, Active Transport (XOL7AH3ATP_EXP_2)
   ATP [cytoplasm] + H2O [cytoplasm] + 5Beta-Cholestane-3Alpha,7Alpha,26-Triol [cytoplasm] -> ADP [cytoplasm] + H+ [cytoplasm] + Orthophosphate [cytoplasm] + 5Beta-Cholestane-3Alpha,7Alpha,26-Triol [extracellular]
   Genes: Abcc3

6115. Transport of 5Beta-Cholestane-3Alpha, 7Alpha, 26-Triol, Sodium Symport (XOL7AH3t)
   Sodium [cytoplasm] + 5Beta-Cholestane-3Alpha,7Alpha,26-Triol [cytoplasm] -> Sodium [extracellular] + 5Beta-Cholestane-3Alpha,7Alpha,26-Triol [extracellular]
   Genes: Slc10a1

6116. Transport of 7Alpha-Hydroxycholest-4-En-3-One, Active Transport (XOL7AONEATP_EXP_1)
   ATP [cytoplasm] + H2O [cytoplasm] + 7Alpha-Hydroxycholest-4-En-3-One [cytoplasm] -> ADP [cytoplasm] + H+ [cytoplasm] + Orthophosphate [cytoplasm] + 7Alpha-Hydroxycholest-4-En-3-One [extracellular]
   Genes: Abcb11

6117. Transport of 7Alpha-Hydroxycholest-4-En-3-One, Sodium Symport (reversible) (XOL7AONEt_REV)
   Sodium [extracellular] + 7Alpha-Hydroxycholest-4-En-3-One [extracellular] -> Sodium [cytoplasm] + 7Alpha-Hydroxycholest-4-En-3-One [cytoplasm]
   Genes: Slc10a1

6118. Transport of 7Alpha-Hydroxycholest-4-En-3-One, Active Transport (XOL7AONEATP_EXP_2)
   ATP [cytoplasm] + H2O [cytoplasm] + 7Alpha-Hydroxycholest-4-En-3-One [cytoplasm] -> ADP [cytoplasm] + H+ [cytoplasm] + Orthophosphate [cytoplasm] + 7Alpha-Hydroxycholest-4-En-3-One [extracellular]
   Genes: Abcc3

6119. Transport of 7Alpha-Hydroxycholest-4-En-3-One, Sodium Symport (XOL7AONEt)
   Sodium [cytoplasm] + 7Alpha-Hydroxycholest-4-En-3-One [cytoplasm] -> Sodium [extracellular] + 7Alpha-Hydroxycholest-4-En-3-One [extracellular]
   Genes: Slc10a1

6120. Transport of 1-Gamma-Linolenoyl-Cholesterol, Cholesterol-Ester (18:2, Delta 9, 12) (XOLEST182_HSte)
   1-Linoleoyl-Cholesterol, Cholesterol-Ester (18:2, Delta 9, 12) [extracellular] -> 1-Linoleoyl-Cholesterol, Cholesterol-Ester (18:2, Delta 9, 12) [cytoplasm]

6121. Transport of 1-Gamma-Linolenoyl-Cholesterol, Cholesterol-Ester (18:2, Delta 9, 12) (reversible) (XOLEST182_HSte_REV)
   1-Linoleoyl-Cholesterol, Cholesterol-Ester (18:2, Delta 9, 12) [cytoplasm] -> 1-Linoleoyl-Cholesterol, Cholesterol-Ester (18:2, Delta 9, 12) [extracellular]

6122. Transport of 1-Gamma-Linolenoyl-Cholesterol, Cholesterol-Ester (18:3, Delta 6, 9, 12) (XOLEST183te)
   1-Gamma-Linolenoyl-Cholesterol, Cholesterol-Ester (18:3, Delta 6, 9, 12) [extracellular] -> 1-Gamma-Linolenoyl-Cholesterol, Cholesterol-Ester (18:3, Delta 6, 9, 12) [cytoplasm]

6123. Transport of 1-Gamma-Linolenoyl-Cholesterol, Cholesterol-Ester (18:3, Delta 6, 9, 12) (reversible) (XOLEST183te_REV)
   1-Gamma-Linolenoyl-Cholesterol, Cholesterol-Ester (18:3, Delta 6, 9, 12) [cytoplasm] -> 1-Gamma-Linolenoyl-Cholesterol, Cholesterol-Ester (18:3, Delta 6, 9, 12) [extracellular]

6124. Transport of 1-Timnodnoyl-Cholesterol, Cholesterol-Ester (20:5, Delta 5, 8, 11, 14, 17) (XOLEST205_HSte)
   1-Timnodnoyl-Cholesterol, Cholesterol-Ester (20:5, Delta 5,8,11,14,17) [extracellular] -> 1-Timnodnoyl-Cholesterol, Cholesterol-Ester (20:5, Delta 5,8,11,14,17) [cytoplasm]

6125. Transport of 1-Timnodnoyl-Cholesterol, Cholesterol-Ester (20:5, Delta 5, 8, 11, 14, 17) (reversible) (XOLEST205_HSte_REV)
   1-Timnodnoyl-Cholesterol, Cholesterol-Ester (20:5, Delta 5,8,11,14,17) [cytoplasm] -> 1-Timnodnoyl-Cholesterol, Cholesterol-Ester (20:5, Delta 5,8,11,14,17) [extracellular]

6126. Transport of Cholesteryl Docosahexanoate, Cholesterol-Ester (22:6, Delta 4, 7, 10, 13, 16, 19) (XOLEST226_HSte)
   Cholesteryl Docosahexanoate, Cholesterol-Ester (22:6, Delta 4,7,10,13,16,19) [extracellular] -> Cholesteryl Docosahexanoate, Cholesterol-Ester (22:6, Delta 4,7,10,13,16,19) [cytoplasm]

6127. Transport of Cholesteryl Docosahexanoate, Cholesterol-Ester (22:6, Delta 4, 7, 10, 13, 16, 19) (reversible) (XOLEST226_HSte_REV)
   Cholesteryl Docosahexanoate, Cholesterol-Ester (22:6, Delta 4,7,10,13,16,19) [cytoplasm] -> Cholesteryl Docosahexanoate, Cholesterol-Ester (22:6, Delta 4,7,10,13,16,19) [extracellular]

6128. Cholesterol ester transporter (XOLESTte)
   0.0001 Pooled cholesterol ester [extracellular] -> 0.0001 Pooled cholesterol ester [cytoplasm]

6129. Cholesterol ester transporter (reversible) (XOLESTte_REV)
   0.0001 Pooled cholesterol ester [cytoplasm] -> 0.0001 Pooled cholesterol ester [extracellular]

6130. 24 trihydroxy cholesterol transport (XOLTRI24te)
   (24S)-7Alpha,24-Dihydroxycholesterol [cytoplasm] -> (24S)-7Alpha,24-Dihydroxycholesterol [extracellular]

6131. 24 trihydroxy cholesterol transport (reversible) (XOLTRI24te_REV)
   (24S)-7Alpha,24-Dihydroxycholesterol [extracellular] -> (24S)-7Alpha,24-Dihydroxycholesterol [cytoplasm]

6132. 25 trihydroxy cholesterol transport (XOLTRI25te)
   7Alpha,25-Dihydroxycholesterol [cytoplasm] -> 7Alpha,25-Dihydroxycholesterol [extracellular]

6133. 25 trihydroxy cholesterol transport (reversible) (XOLTRI25te_REV)
   7Alpha,25-Dihydroxycholesterol [extracellular] -> 7Alpha,25-Dihydroxycholesterol [cytoplasm]

6134. 27 trihydroxy cholesterol transport (XOLTRI27te)
   7Alpha,27-Dihydroxycholesterol [cytoplasm] -> 7Alpha,27-Dihydroxycholesterol [extracellular]

6135. 27 trihydroxy cholesterol transport (reversible) (XOLTRI27te_REV)
   7Alpha,27-Dihydroxycholesterol [extracellular] -> 7Alpha,27-Dihydroxycholesterol [cytoplasm]

6136. Transport of Xanthosine (XTSNtr)
   Xanthosine [extracellular] -> Xanthosine [cytoplasm]

6137. Transport of Xanthosine (reversible) (XTSNtr_REV)
   Xanthosine [cytoplasm] -> Xanthosine [extracellular]

6138. Xylitol transport via passive diffusion (XYLTt)
   Xylitol [extracellular] -> Xylitol [cytoplasm]

6139. Xylitol transport via passive diffusion (reversible) (XYLTt_REV)
   Xylitol [cytoplasm] -> Xylitol [extracellular]

6140. Assumed Passive Diffusion into Extracellular Space (XYLUDte)
   D-Xylulose [cytoplasm] -> D-Xylulose [extracellular]

6141. Assumed Passive Diffusion into Extracellular Space (reversible) (XYLUDte_REV)
   D-Xylulose [extracellular] -> D-Xylulose [cytoplasm]

6142. Assumed Passive Diffusion into Extracellular Space (XYLULte)
   L-Xylulose [cytoplasm] -> L-Xylulose [extracellular]

6143. Assumed Passive Diffusion into Extracellular Space (reversible) (XYLULte_REV)
   L-Xylulose [extracellular] -> L-Xylulose [cytoplasm]

6144. D xylose reversible transport (XYLt)
   Aldehydo-D-Xylose [extracellular] -> Aldehydo-D-Xylose [cytoplasm]
   Genes: Slc2a3

6145. D xylose reversible transport (reversible) (XYLt_REV)
   Aldehydo-D-Xylose [cytoplasm] -> Aldehydo-D-Xylose [extracellular]
   Genes: Slc2a3

6146. Transport of Phenylacetate by Diffusion (pac)
   Phenylacetate [cytoplasm] -> Phenylacetate [extracellular]

6147. Transport of Phenylacetate by Diffusion (reversible) (pac_REV)
   Phenylacetate [extracellular] -> Phenylacetate [cytoplasm]

6148. Diffusion (r0871)
   Pyridoxal 5-Phosphate [extracellular] -> Pyridoxal 5-Phosphate [cytoplasm]

6149. Diffusion (reversible) (r0871_REV)
   Pyridoxal 5-Phosphate [cytoplasm] -> Pyridoxal 5-Phosphate [extracellular]

6150. Facilitated diffusion (r0892)
   Uridine-5'-TrIphosphate [cytoplasm] -> Uridine-5'-TrIphosphate [extracellular]

6151. Facilitated diffusion (reversible) (r0892_REV)
   Uridine-5'-TrIphosphate [extracellular] -> Uridine-5'-TrIphosphate [cytoplasm]

6152. Free diffusion (r0940)
   Hydrosulfide [cytoplasm] -> Hydrosulfide [extracellular]

6153. Free diffusion (reversible) (r0940_REV)
   Hydrosulfide [extracellular] -> Hydrosulfide [cytoplasm]

6154. Transport reaction (r1030)
   Xanthurenic Acid [cytoplasm] -> Xanthurenic Acid [extracellular]

6155. Transport reaction (reversible) (r1030_REV)
   Xanthurenic Acid [extracellular] -> Xanthurenic Acid [cytoplasm]

6156. Free diffusion (r1421)
   Formaldehyde [extracellular] -> Formaldehyde [cytoplasm]

6157. Free diffusion (reversible) (r1421_REV)
   Formaldehyde [cytoplasm] -> Formaldehyde [extracellular]

6158. ATP-binding Cassette (ABC) TCDB:3.A.1.211.1 (r1528)
   ATP [cytoplasm] + Dodecanoic Acid [cytoplasm] + H2O [cytoplasm] -> ADP [cytoplasm] + Dodecanoic Acid [extracellular] + H+ [cytoplasm] + Orthophosphate [cytoplasm]

6159. Proposed Fatty Acid Transporter (FAT) TCDB:4.C.1.1.5 (r2444)
   Dodecanoic Acid [extracellular] -> Dodecanoic Acid [cytoplasm]
   Genes: Slc27a2

6160. Proposed Fatty Acid Transporter (FAT) TCDB:4.C.1.1.5 (reversible) (r2444_REV)
   Dodecanoic Acid [cytoplasm] -> Dodecanoic Acid [extracellular]
   Genes: Slc27a2

6161. Zinc (Zn2+)-Iron (Fe2+) Permease (Zip), Tcdb:2.A.55.2.3 (r2073_1)
   H+ [extracellular] + Zinc [extracellular] -> H+ [cytoplasm] + Zinc [cytoplasm]
   Genes: Slc11a1

6162. Cation Diffusion Facilitator (Cdf) Tcdb:2.A.4.2.3 (r2465_1)
   Zinc [cytoplasm] -> Zinc [extracellular]
   Genes: Slc30a1